A KEGG organism pathway
Organism: Burkholderia oklahomensis C6786 (Prokaryotes > Bacteria > Betaproteobacteria > Burkholderia)
Genes are placed on KEGG's reference pathway by orthology. The organism may not use every step.

[Reactions]
Propenoyl-CoA <=> 3-Hydroxypropionyl-CoA. 3-Hydroxypropionyl-CoA <=> Propenoyl-CoA + H2O (R03045, EC 4.2.1.17). Catalysed by enoyl-CoA hydratase: BG90_1994; 3-hydroxyacyl-CoA dehydrogenase / enoyl-CoA hydratase / 3-hydroxybutyryl-CoA epimerase: BG90_1514.
3-Oxopropanoate => Acetyl-CoA. 3-Oxopropanoate + CoA + NAD+ <=> Acetyl-CoA + CO2 + NADH + H+ (R00705, EC 1.2.1.18, 1.2.1.27). Catalysed by malonate-semialdehyde dehydrogenase (acetylating) / methylmalonate-semialdehyde dehydrogenase: mmsA (BG90_1590), mmsA (BG90_5748), mmsA (BG90_5879).
3-Oxopropanoate => Acetyl-CoA. 3-Oxopropanoate + CoA + NADP+ <=> Acetyl-CoA + CO2 + NADPH + H+ (R00706, EC 1.2.1.18). Catalysed by malonate-semialdehyde dehydrogenase (acetylating) / methylmalonate-semialdehyde dehydrogenase: mmsA.
3-Oxopropanoate <=> beta-Alanine. L-Alanine + 3-Oxopropanoate <=> Pyruvate + beta-Alanine (R00907, EC 2.6.1.18). Catalysed by beta-alanine--pyruvate transaminase: BG90_2423, BG90_5749.
beta-Alanine <=> 3-Oxopropanoate. beta-Alanine + 2-Oxoglutarate <=> 3-Oxopropanoate + L-Glutamate (R00908, EC 2.6.1.19). Catalysed by 4-aminobutyrate aminotransferase: gabT (BG90_3734).
beta-Alanine => Pantothenate. ATP + (R)-Pantoate + beta-Alanine <=> AMP + Diphosphate + Pantothenate (R02473, EC 6.3.2.1). Catalysed by pantoate--beta-alanine ligase: panC (BG90_599).
L-Aspartate => beta-Alanine. L-Aspartate <=> beta-Alanine + CO2 (R00489, EC 4.1.1.11). Catalysed by aspartate 1-decarboxylase: panD (BG90_600).
3-Ureidopropionate <=> beta-Alanine. 3-Ureidopropionate + H2O <=> beta-Alanine + CO2 + Ammonia (R00905, EC 3.5.1.6). Catalysed by beta-ureidopropionase / N-carbamoyl-L-amino-acid hydrolase: BG90_515, BG90_5563, BG90_5695.
3-Aminopropanal => beta-Alanine. 3-Aminopropanal + NAD+ + H2O <=> beta-Alanine + NADH + H+ (R00904, EC 1.2.1.3). Catalysed by aldehyde dehydrogenase (NAD+): BG90_3256, BG90_572.
4-Aminobutyraldehyde => 4-Aminobutanoate. 4-Aminobutyraldehyde + NAD+ + H2O <=> 4-Aminobutanoate + NADH + H+ (R02549, EC 1.2.1.19, 1.2.1.3). Catalysed by aldehyde dehydrogenase (NAD+): BG90_3256, BG90_572; aminobutyraldehyde dehydrogenase: BG90_3705.

The pathway described above: beta-Alanine metabolism - Burkholderia oklahomensis C6786
KEGG pathway boc00410
Class: Metabolism > Metabolism of other amino acids
